Butanoate metabolism in Bacillus cereus HuB4 4
Subsystem of AGORA2 Bacillus cereus HuB4 4, a genome-scale metabolic model of Bacillus cereus HuB4 4, version 2.01. It holds 13 reactions and 26 genes.

1. Acetyl-CoA:acetoacetyl-CoA transferase, reversible, EC 2.8.3.8
   Acetoacetyl-CoA + Acetate <=> Acetoacetate + Acetyl-CoA  (cytosol)
   Genes: IGM_RS13045 and IGM_RS13040

2. (R)-3-Hydroxybutanoate:NAD+ oxidoreductase, EC 1.1.1.30
   (R)-3-hydroxybutyrate + Nicotinamide adenine dinucleotide <=> Acetoacetate + proton + Nicotinamide adenine dinucleotide - reduced  (cytosol)
   Genes: IGM_RS22215 or WP_000258453.1

3. acetoin dehydrogenase complex, EC 2.3.1.190
   (R)-Acetoin + Coenzyme A + Nicotinamide adenine dinucleotide <=> Acetaldehyde + Acetyl-CoA + proton + Nicotinamide adenine dinucleotide - reduced  (cytosol)
   Genes: IGM_RS15610 and IGM_RS15620 and IGM_RS15625 and IGM_RS15615

4. Acetyl-CoA:butyrate-CoA transferase, reversible, EC 2.8.3.8
   Acetate + Butanoyl-CoA <=> Acetyl-CoA + Butyrate  (cytosol)
   Genes: IGM_RS13045 and IGM_RS13040

5. Butyrate kinase, reversible, EC 2.7.2.7
   ATP + Butyrate <=> ADP + Butanoyl phosphate  (cytosol)
   Genes: IGM_RS22885 or WP_000115782.1

6. acetolactate decarboxylase, EC 4.1.1.5
   (S)-2-Acetolactate + proton => (R)-Acetoin + Carbon dioxide  (cytosol)
   Genes: IGM_RS04570 or WP_016097802.1

7. R R butanediol dehydrogenase, EC 1.1.1.4
   R R 2 3 Butanediol + Nicotinamide adenine dinucleotide <=> (R)-Acetoin + proton + Nicotinamide adenine dinucleotide - reduced  (cytosol)
   Genes: IGM_RS03195 or WP_000645827.1

8. Glutaconyl-1-CoA carboxy-lyase
   Glutaconoyl-CoA <=> crotonoyl-CoA(4-) + Carbon dioxide  (cytosol)
   Genes: WP_033669527.1

9. acyl-CoA dehydrogenase (butanoyl-CoA), EC 1.3.8.1
   crotonoyl-CoA(4-) + proton + Nicotinamide adenine dinucleotide - reduced <=> Butanoyl-CoA + Nicotinamide adenine dinucleotide  (cytosol)
   Genes: WP_016099329.1 or IGM_RS29835 or IGM_RS13270 or IGM_RS17145 or IGM_RS27680 or IGM_RS29830

10. acyl-CoA dehydrogenase (butanoyl-CoA)
   Butanoyl-CoA + Flavin adenine dinucleotide oxidized => crotonoyl-CoA(4-) + Flavin adenine dinucleotide reduced  (cytosol)
   Genes: IGM_RS14455

11. Hydroxymethylglutaryl-CoA lyase, EC 4.1.3.4
   Hydroxymethylglutaryl-CoA => Acetoacetate + Acetyl-CoA  (cytosol)
   Genes: WP_000775436.1 or IGM_RS14470

12. acetoacetyl-CoA reductase reversible
   Acetoacetyl-CoA + proton + Nicotinamide adenine dinucleotide phosphate - reduced => (S)-3-hydroxybutanoyl-CoA(4-) + Nicotinamide adenine dinucleotide phosphate  (cytosol)
   Genes: (WP_000538874.1 or IGM_RS29840) or (IGM_RS29840 or WP_000538874.1)

13. (S,S)-Butane-2,3-diol:NAD+ oxidoreductase, EC 1.1.1.76
   (S,S)-2,3-Butanediol + Nicotinamide adenine dinucleotide <=> (S)-Acetoin + proton + Nicotinamide adenine dinucleotide - reduced  (cytosol)
   Genes: IGM_RS03195

Genes: IGM_RS13045, IGM_RS13040, IGM_RS04570, WP_016097802.1, WP_016099329.1, IGM_RS29835, IGM_RS13270, IGM_RS17145, IGM_RS27680, IGM_RS29830, IGM_RS14455, IGM_RS15610, IGM_RS15620, IGM_RS15625, IGM_RS15615, IGM_RS22215, WP_000258453.1, IGM_RS03195, WP_000645827.1, IGM_RS22885, WP_000115782.1, WP_033669527.1, WP_000775436.1, IGM_RS14470, WP_000538874.1, IGM_RS29840